Anaplerotic Reactions in an organism or community that the file does not name
Subsystem of SRR9220035.asm1 (Gibbons-Lab/2021_microbiome_course_data), a genome-scale metabolic model of an organism or community that the file does not name. It holds 3 reactions and 4 genes.
The model file names no subsystems; reactions are grouped by the subsystem or pathway that their identifiers have in BiGG, VMH, KEGG or MetaCyc, so a group may be only a fragment of its pathway.

1. Inorganic diphosphatase, EC 3.6.1.1
   H2O + Diphosphate → H+ + 2 Phosphate  (cytosol)
   Genes: k141_13_168 or k141_31_370 or k141_31_609

2. Inorganic triphosphatase, EC 3.6.1.25
   H2O + Inorganic triphosphate → H+ + Phosphate + Diphosphate  (cytosol)
   Genes: k141_31_609

3. Phosphoenolpyruvate carboxylase, EC 4.1.1.31
   CO2 + H2O + Phosphoenolpyruvate → H+ + Oxaloacetate + Phosphate  (cytosol)
   Genes: k141_28_38

Genes: k141_13_168, k141_31_370, k141_31_609, k141_28_38